1382923.3 (emmamglass/PATHGENN): Nitrotoluene degradation
Organism: Helicobacter pylori oki154
3 reactions and 2 genes.
The model file names no subsystems; reactions are grouped by the subsystem or pathway that their identifiers have in BiGG, VMH, KEGG or MetaCyc, so a group may be only a fragment of its pathway.
Identifiers like mrs:Murru_2698 are KEGG genes, often of other species, which seem to stand in for this genome's matching genes.

reaction | equation | compartment | EC | gene rule | PMID
rxn07804_c: rxn07804 | Trinitrotoluene + 2 NADPH + 2 H+ ⇌ 4-Hydroxylamino-2,6-dinitrotoluene + H2O + 2 NADP | cytosol | 1.-.-.- | mrs:Murru_2698 or hpq:hp2017_09382 | -
rxn07807_c: rxn07807 | 2 NADH + 2 H+ + Trinitrotoluene ⇌ 2 NAD + H2O + 4-Hydroxylamino-2,6-dinitrotoluene | cytosol | 1.-.-.- | mrs:Murru_2698 or hpq:hp2017_09382 | -
rxn07832_c: rxn07832 | 2 NADH + 2 H+ + Trinitrotoluene ⇌ 2-Hydroxylamino-4,6-dinitrotoluene + H2O + 2 NAD | cytosol | 1.-.-.- | mrs:Murru_2698 or hpq:hp2017_09382 | -